495.31 (emmamglass/PATHGENN): Drug metabolism - other enzymes
Organism: Neisseria elongata
3 reactions and 4 genes.
The model file names no subsystems; reactions are grouped by the subsystem or pathway that their identifiers have in BiGG, VMH, KEGG or MetaCyc, so a group may be only a fragment of its pathway.
Gene identifiers with a prefix, such as dau:Daud_2046, appear to be sequence matches in KEGG and can belong to other species.

1. 5'-deoxy-5-fluorocytidine aminohydrolase, EC 3.5.4.5
   5'-Deoxy-5-fluorocytidine + H2O + H+ <=> Doxifluridine + NH3  (cytosol)
   Genes: dau:Daud_2046

2. 6-thioinosine 5'-monophosphate:NAD+ oxidoreductase, EC 1.1.1.205
   6-Thioinosine 5'-monophosphate + H2O + NAD <=> 6-Thioxanthine 5'-monophosphate + NADH + H+  (cytosol)
   Genes: nel:NELON_10445 or ebv:F0358_08260

3. 6-Thioxanthine 5'-Monophosphate:L-Glutamine Amido-Ligase (Amp-Forming), EC 6.3.5.2
   6-Thioxanthine 5'-monophosphate + H2O + ATP + L-Glutamine <=> 6-Thioguanosine monophosphate + PPi + AMP + L-Glutamate + 3 H+  (cytosol)
   Genes: nel:NELON_06630

Genes: nel:NELON_06630, dau:Daud_2046, nel:NELON_10445, ebv:F0358_08260